Fatty acid synthesis in Paraprevotella xylaniphila YIT 11841
Subsystem of EMBL GEMs Paraprevotella xylaniphila YIT 11841, a genome-scale metabolic model of Paraprevotella xylaniphila YIT 11841. It holds 3 reactions and 2 genes.
The model file names no subsystems; reactions are grouped by the subsystem or pathway that their identifiers have in BiGG, VMH, KEGG or MetaCyc, so a group may be only a fragment of its pathway.

- Acetyl-CoA + 23 H+ + 8 Malonyl-CoA + 16 Nicotinamide adenine dinucleotide phosphate - reduced => 8 CO2 + 9 Coenzyme A + 7 H2O + 16 Nicotinamide adenine dinucleotide phosphate + Octadecanoate (n-C18:0) in the cytosol. B-ketoacyl synthetase (octadecanoate) (EC 2.3.1.41), encoded by WP_008626656.1 and WP_008628861.1.
- Acetyl-CoA + 22 H+ + 8 Malonyl-CoA + 15 Nicotinamide adenine dinucleotide phosphate - reduced => 8 CO2 + 9 Coenzyme A + 7 H2O + 15 Nicotinamide adenine dinucleotide phosphate + Octadecenoate (n-C18:1) in the cytosol. B-ketoacyl synthetase (n-C18:1), encoded by WP_008626656.1 and WP_008628861.1.
- Acetyl-CoA + 19 H+ + 7 Malonyl-CoA + 13 Nicotinamide adenine dinucleotide phosphate - reduced => 7 CO2 + 8 Coenzyme A + 6 H2O + Hexadecenoate (n-C16:1) + 13 Nicotinamide adenine dinucleotide phosphate in the cytosol. B-ketoacyl synthetase (n-C16:1), encoded by WP_008626656.1 and WP_008628861.1.

Genes: WP_008626656.1, WP_008628861.1